One subsystem of universal_model_io (krotlkpt/D_glgC_FBA), a genome-scale metabolic model of an organism or community that the file does not name: 39 reactions.
The model file names no subsystems; reactions are grouped by the subsystem or pathway that their identifiers have in BiGG, VMH, KEGG or MetaCyc, so a group may be only a fragment of its pathway.

1. DPMVD2
   R 5 Diphosphomevalonate C6H10O10P2 + H+ => CO2 + Methyl-3-hydroxyl diphosphate  (cytosol)

2. DMATT2
   Isopentenyl diphosphate + Methyl-3-hydroxyl diphosphate => 3-hydroxy-geranyl diphsophate + Diphosphate  (cytosol)

3. GRTT2
   3-hydroxy-geranyl diphsophate + Isopentenyl diphosphate => 3-hydroxy-farnesyl diphosphate + Diphosphate  (cytosol)

4. FRTT2
   3-hydroxy-farnesyl diphosphate + Isopentenyl diphosphate => 3-hydroxy-geranylgeranyl diphosphate + Diphosphate  (cytosol)

5. DGGGPS2
   3-hydroxy-geranylgeranyl diphosphate + (S)-3-O-geranylgeranylglyceryl phosphate => 2-O-(3'-hydroxy)geranyl-3-O-geranyl-sn-glycerol + Diphosphate  (cytosol)

6. CDGGGS2
   2-O-(3'-hydroxy)geranyl-3-O-geranyl-sn-glycerol + CTP C9H12N3O14P3 + H+ => CDP-2-O-(3'-hydroxy)geranyl-3-O-geranyl-sn-glycerol + Diphosphate  (cytosol)

7. CDGGGSAT2
   CDP-2-O-(3'-hydroxy)geranyl-3-O-geranyl-sn-glycerol + L-Serine => 2-O-(3'-hydroxy)geranyl-3-O-geranyl-sn-glyceroserine + CMP C9H12N3O8P + H+  (cytosol)

8. HATSH
   2-O-(3'-hydroxy)geranyl-3-O-geranyl-sn-glyceroserine + 7 H+ + 7 NADPH => 2-O-(3'-hydroxy)phytanyl-3-O-phytanyl-sn-glycero-l-phosphoserine + 7 NADP+  (cytosol)

9. HASD
   2-O-(3'-hydroxy)phytanyl-3-O-phytanyl-sn-glycero-l-phosphoserine + H+ => 2-O-(3'-hydroxy)phytanyl-3-O-phytanyl-sn-glycero-l-phosphoethanolamine + CO2  (cytosol)

10. CDGGGPP4
   CDP-2-O-(3'-hydroxy)geranyl-3-O-geranyl-sn-glycerol + Glycerol 1-phosphate => 2-O-(3'-hydroxy)geranyl-3-O-geranyl-sn-glycerol-1-phospho-3'-sn-glycerol phosphate + CMP C9H12N3O8P + H+  (cytosol)

11. DGGPGP2
   2-O-(3'-hydroxy)geranyl-3-O-geranyl-sn-glycerol-1-phospho-3'-sn-glycerol phosphate + H2O => 2-O-(3'-hydroxy)geranyl-3-O-geranyl-sn-glycerol-1-phospho-3'-sn-glycerol + Phosphate  (cytosol)

12. HATGH
   2-O-(3'-hydroxy)geranyl-3-O-geranyl-sn-glycerol-1-phospho-3'-sn-glycerol + 7 H+ + 7 NADPH => 2-O-(3'-hydroxy)phytanyl-3-O-phytanyl-sn-glycerol-1-phospho-3'-sn-glycerol + 7 NADP+  (cytosol)

13. CDGGIPT2
   CDP-2-O-(3'-hydroxy)geranyl-3-O-geranyl-sn-glycerol + Myo-Inositol => 2-O-(3'hydroxy)geranyl-3-O-geranyl-sn-glycero-1-phospho-myo-inositol + CMP C9H12N3O8P + H+  (cytosol)

14. HATIH
   2-O-(3'hydroxy)geranyl-3-O-geranyl-sn-glycero-1-phospho-myo-inositol + 7 H+ + 7 NADPH => 2-O-(3'-hydroxyl)phytanyl-3-O-phytanyl-sn-glycero-1-phospho-myo-inositol + 7 NADP+  (cytosol)

15. G1PDH
   Dihydroxyacetone phosphate + H+ + NADH => Glycerol 1-phosphate + NAD+  (cytosol)

16. CDGGGPP3
   CDP-2,3-digeranylgeranyl-sn-glycerol + Glycerol 1-phosphate => CMP C9H12N3O8P + 2,3-di-O-geranyl-sn-glycerol-1-phospho-3'-sn-glycerol phosphate + H+  (cytosol)

17. DGGPGP
   2,3-di-O-geranyl-sn-glycerol-1-phospho-3'-sn-glycerol phosphate + H2O => 2,3-di-O-geranyl-sn-glycerol-1-phospho-3'-sn-glycerol + Phosphate  (cytosol)

18. ATGH
   2,3-di-O-geranyl-sn-glycerol-1-phospho-3'-sn-glycerol + 8 H+ + 8 NADPH => 2,3-di-O-phytanyl-sn-glycerol-1-phospho-3'-sn-glycerol + 8 NADP+  (cytosol)

19. GGGPS
   Geranylgeranyl diphosphate C20H33O7P2 + Glycerol 1-phosphate => (S)-3-O-geranylgeranylglyceryl phosphate + Diphosphate  (cytosol)

20. DGGGPS
   Geranylgeranyl diphosphate C20H33O7P2 + (S)-3-O-geranylgeranylglyceryl phosphate => Digeranylgeranylglyceryl phosphate + Diphosphate  (cytosol)

21. CDGGGS
   CTP C9H12N3O14P3 + Digeranylgeranylglyceryl phosphate + H+ => CDP-2,3-digeranylgeranyl-sn-glycerol + Diphosphate  (cytosol)

22. CDGGGSAT
   CDP-2,3-digeranylgeranyl-sn-glycerol + L-Serine => CMP C9H12N3O8P + 2,3-di-O-geranylgeranyl-sn-glyceroserine + H+  (cytosol)

23. ATSH
   2,3-di-O-geranylgeranyl-sn-glyceroserine + 8 H+ + 8 NADPH => 2,3-O-phytanyl-sn-glycero-1-phosphoserine + 8 NADP+  (cytosol)

24. ASD
   2,3-O-phytanyl-sn-glycero-1-phosphoserine + H+ => CO2 + 2,3-O-phytanyl-sn-glycero-1-phosphoethanolamine  (cytosol)

25. CDGGIPT
   CDP-2,3-digeranylgeranyl-sn-glycerol + Myo-Inositol => CMP C9H12N3O8P + 2,3-di-O-geranyl-sn-glycero-1-phospho-myo-inositol + H+  (cytosol)

26. ATIH
   2,3-di-O-geranyl-sn-glycero-1-phospho-myo-inositol + 8 H+ + 8 NADPH => 2,3-O-phytanyl-sn-glycero-1-phospho-myo-inositol + 8 NADP+  (cytosol)

27. AGAIAGT
   2,3-O-phytanyl-sn-glycero-1-phospho-myo-inositol + UDP-N-acetyl-D-glucosamine => N-Acetyl-D-glucosaminyl archaetidylinositol + H+ + UDP C9H11N2O12P2  (cytosol)

28. AGAID
   N-Acetyl-D-glucosaminyl archaetidylinositol + H2O => Acetate + Glucosaminyl archaetidyl-myo-inositol  (cytosol)

29. Phosphatidic acid synthase (Saureus)
   0.15 Fatty acid (Iso-C17:0) + 0.35 Fatty acid (Anteiso-C17:0) + 0.186 Fatty Acid (Anteiso-C19:0) + 0.013 Fatty acid (Iso-C14:0) + 0.063 Fatty Acid (C20:0) + 0.169 Fatty acid (Iso-C15:0) + 0.792 Fatty acid (Anteiso-C15:0) + 0.033 Fatty acid (iso-C16:0) + Glycerol 3-phosphate + 0.024 Hexadecanoate (n-C16:0) + 0.116 Octadecanoate (n-C18:0) + 0.004 Tetradecanoate (n-C14:0) => 0.02 Phosphatidate (Saureus)  (cytosol)

30. CDP-Diacylglycerol synthetase (Saureus)
   CTP C9H12N3O14P3 + H+ + 0.02 Phosphatidate (Saureus) => 0.02 CDPdiacylglycerol (Saureus) + Diphosphate  (cytosol)

31. CDP-Diacylglycerol pyrophostatase (Saureus)
   0.02 CDPdiacylglycerol (Saureus) + H2O => CMP C9H12N3O8P + 2 H+ + 0.02 Phosphatidate (Saureus)  (cytosol)

32. Phosphatidylalanine Synthase (SA) 2
   L-Alanine + 0.02 CDPdiacylglycerol (Saureus) => CMP C9H12N3O8P + H+ + 0.02 Phosphatidylalanine SA2  (cytosol)

33. Phosphatidylglycine Synthase (SA) 2
   0.02 CDPdiacylglycerol (Saureus) + Glycine => CMP C9H12N3O8P + H+ + 0.02 Phosphatidylglycine SA2  (cytosol)

34. Phosphatidylleucine Synthase (SA) 2
   0.02 CDPdiacylglycerol (Saureus) + L-Leucine => CMP C9H12N3O8P + H+ + 0.02 Phosphatidylleucine SA2  (cytosol)

35. Phosphatidyllysine Synthase (SA) 2
   0.02 CDPdiacylglycerol (Saureus) + L-Lysine => CMP C9H12N3O8P + H+ + 0.02 Phosphatidyllysine SA2  (cytosol)

36. Phosphatidylserine syntase (Saureus)
   0.02 CDPdiacylglycerol (Saureus) + L-Serine => CMP C9H12N3O8P + H+ + 0.02 Phosphatidylserine (Saureus)  (cytosol)

37. Phosphatidylserine decarboxylase (Saureus)
   H+ + 0.02 Phosphatidylserine (Saureus) => CO2 + 0.02 Phosphatidylethanolamine (Saureus)  (cytosol)

38. UDPglucose:1,2-diacylglycerol 3-D-glucosyltransferase
   1,2-Daicylglycerol (Saureus) + 50 UDPglucose => 3-D-Glucosyl-1,2-diacylglycerol + 50 UDP C9H11N2O12P2  (cytosol)

39. UDPglucose:3g12dgr 3-D-glucosyltransferase 2
   3-D-Glucosyl-1,2-diacylglycerol + 50 UDPglucose => Diglucosyl-diacylglycerol (SA) 2 + 50 UDP C9H11N2O12P2  (cytosol)

Subsystem: Lipid & Cell Wall Metabolism